Transport reactions in Homo sapiens (part 10 of 22)
Subsystem of Generic genome-scale metabolic model of Homo sapiens (QuantitativeBiology/ai-hackathon-humangem), a genome-scale metabolic model of Homo sapiens. It holds 4018 reactions and 538 genes.

reaction | equation | compartment | EC | gene rule | PMID
MAR01306: transport of prostaglandin G2 (cytosol to endoplasmic reticulum) | prostaglandin G2 [cytosol] ⇌ prostaglandin G2 [endoplasmic reticulum] | several | - | - | -
MAR06272: transport of prostaglandin G2 (cytosol to extracellular) | prostaglandin G2 [cytosol] ⇌ prostaglandin G2 [extracellular] | several | - | SLC22A10 | 12883891, 12856180, 11023036, 1554704, 18021224, 4553030, 793184, 8725559, 8781017, 12739169
MAR06271: transport of prostaglandin F2beta (cytosol to extracellular) | prostaglandin F2beta [cytosol] ⇌ prostaglandin F2beta [extracellular] | several | - | SLC22A10 | 12883891, 12856180, 11023036, 1554704, 18021224, 4553030, 793184, 8725559, 8781017, 12739169
MAR06270: transport of prostaglandin F1alpha (cytosol to extracellular) | prostaglandin F1alpha [cytosol] ⇌ prostaglandin F1alpha [extracellular] | several | - | SLC22A10 | 12883891, 12856180, 11023036, 1554704, 18021224, 4553030, 793184, 8725559, 8781017, 12739169
MAR06269: transport of prostaglandin E3 (cytosol to extracellular) | prostaglandin E3 [cytosol] ⇌ prostaglandin E3 [extracellular] | several | - | - | 12883891, 12856180, 11023036, 1554704, 18021224, 4553030, 793184, 8725559, 8781017, 12739169
MAR10138: Transport of Prostaglandin E3, Lactate Antiport | L-lactate [extracellular] + prostaglandin E3 [cytosol] ⇌ L-lactate [cytosol] + prostaglandin E3 [extracellular] | several | - | - | 11997326
MAR01485: Transport of L-Lactate via Diffusion, Mitochondrial | L-lactate [cytosol] → L-lactate [mitochondria] | several | 2.3.1.21 | - | 12096044, 16126913, 9733774
MAR05411: transport of L-lactate (cytosol to mitochondria) | H+ [cytosol] + L-lactate [cytosol] ⇌ H+ [mitochondria] + L-lactate [mitochondria] | several | - | SLC16A1 | 12811560, 18305372
MAR03007: transport of L-lactate (cytosol to peroxisome) | H+ [cytosol] + L-lactate [cytosol] ⇌ H+ [peroxisome] + L-lactate [peroxisome] | several | - | SLC16A1 | 12739169, 18305372
MAR08977: Lactate Transport | L-lactate [peroxisome] → L-lactate [cytosol] | several | - | PXMP2 | 17173541, 19352492
MAR05998: transport of L-lactate (cytosol to extracellular) | H+ [extracellular] + L-lactate [extracellular] ⇌ H+ [cytosol] + L-lactate [cytosol] | several | - | SLC16A8 or SLC16A7 or SLC16A3 or SLC16A1 or SLC16A4 or SLC16A5 | 12739169, 18305372, 11101640, 23935841, 31719150
MAR06018: transport of L-lactate and pyruvate (cytosol to extracellular) | L-lactate [cytosol] + pyruvate [extracellular] ⇌ L-lactate [extracellular] + pyruvate [cytosol] | several | - | SLC16A8 or SLC16A7 or SLC16A3 or SLC16A1 or SLC16A4 or SLC16A5 | 12739169
MAR06038: transport of formate and L-lactate (cytosol to extracellular) | formate [extracellular] + L-lactate [cytosol] ⇌ formate [cytosol] + L-lactate [extracellular] | several | - | SLC16A8 or SLC16A7 or SLC16A3 or SLC16A1 or SLC16A4 or SLC16A5 | 12739169
MAR04942: transport of formate (cytosol to endoplasmic reticulum) | formate [cytosol] ⇌ formate [endoplasmic reticulum] | several | - | SLC19A1 | 11300510, 16171773, 18288723, 3768436, 911815
MAR04944: transport of formate (cytosol to mitochondria) | formate [cytosol] ⇌ formate [mitochondria] | several | - | SLC19A1 | 11300510, 16171773, 18288723, 3768436, 911815
MAR06016: transport of formate and pyruvate (cytosol to extracellular) | formate [cytosol] + pyruvate [extracellular] ⇌ formate [extracellular] + pyruvate [cytosol] | several | - | SLC16A8 or SLC16A7 or SLC16A1 or SLC16A4 or SLC16A5 | 12739169
MAR06037: transport of formate and propanoate (cytosol to extracellular) | formate [cytosol] + propanoate [extracellular] ⇌ formate [extracellular] + propanoate [cytosol] | several | - | SLC16A1 or SLC16A4 or SLC16A5 | 12739169
MAR06039: transport of butyrate and formate (cytosol to extracellular) | butyrate [cytosol] + formate [extracellular] ⇌ butyrate [extracellular] + formate [cytosol] | several | - | SLC16A4 or SLC16A5 | 12739169
MAR06043: transport of butyrate and propanoate (cytosol to extracellular) | butyrate [cytosol] + propanoate [extracellular] ⇌ butyrate [extracellular] + propanoate [cytosol] | several | - | SLC16A7 or SLC16A1 or SLC16A4 or SLC16A5 | 12739169
MAR06048: transport of butyrate and L-lactate (cytosol to extracellular) | butyrate [extracellular] + L-lactate [cytosol] ⇌ butyrate [cytosol] + L-lactate [extracellular] | several | - | SLC16A8 or SLC16A7 or SLC16A3 or SLC16A1 or SLC16A4 or SLC16A5 | 12739169
MAR06051: transport of butyrate and retinoate (cytosol to extracellular) | butyrate [cytosol] + retinoate [extracellular] ⇌ butyrate [extracellular] + retinoate [cytosol] | several | - | SLC16A4 or SLC16A5 | 12739169
MAR09874: Butyrate Transport by Smct1 | butyrate [extracellular] + Na+ [extracellular] ⇌ butyrate [cytosol] + Na+ [cytosol] | several | - | SLC5A8 | -
MAR11396: Butyrate Transport via Proton Symport, Reversible | butyrate [extracellular] + H+ [extracellular] ⇌ butyrate [cytosol] + H+ [cytosol] | several | - | SLC16A1 | 10510291, 11827462, 12739169, 7835905, 8476015, 9508842, 9649795, 9824713
MAR06040: transport of formate and retinoate (cytosol to extracellular) | formate [cytosol] + retinoate [extracellular] ⇌ formate [extracellular] + retinoate [cytosol] | several | - | SLC16A4 or SLC16A5 | 12739169
MAR06044: transport of propanoate and retinoate (cytosol to extracellular) | propanoate [cytosol] + retinoate [extracellular] ⇌ propanoate [extracellular] + retinoate [cytosol] | several | - | SLC16A8 or SLC16A4 or SLC16A5 | 12739169
MAR01640: Propionate Transport, Diffusion | propanoate [extracellular] → propanoate [cytosol] | several | - | - | 8135845
MAR01641: Propionate Transport, Diffusion | propanoate [cytosol] → propanoate [mitochondria] | several | - | - | 8135845
MAR06017: transport of propanoate and pyruvate (cytosol to extracellular) | propanoate [cytosol] + pyruvate [extracellular] ⇌ propanoate [extracellular] + pyruvate [cytosol] | several | - | SLC16A8 or SLC16A7 or SLC16A3 or SLC16A1 or SLC16A4 or SLC16A5 | 12739169
MAR06042: transport of L-lactate and propanoate (cytosol to extracellular) | L-lactate [cytosol] + propanoate [extracellular] ⇌ L-lactate [extracellular] + propanoate [cytosol] | several | - | SLC16A8 or SLC16A7 or SLC16A3 or SLC16A1 or SLC16A4 or SLC16A5 | 12739169
MAR06049: transport of L-lactate and retinoate (cytosol to extracellular) | L-lactate [cytosol] + retinoate [extracellular] ⇌ L-lactate [extracellular] + retinoate [cytosol] | several | - | SLC16A8 or SLC16A7 or SLC16A3 or SLC16A1 or SLC16A4 or SLC16A5 | 12739169
MAR08515: transport of L-lactate (cytosol to extracellular) | L-lactate [extracellular] + Na+ [extracellular] → L-lactate [cytosol] + Na+ [cytosol] | several | - | SLC5A8 | -
MAR09622: transport of L-lactate and urate (cytosol to extracellular) | L-lactate [cytosol] + urate [extracellular] → L-lactate [extracellular] + urate [cytosol] | several | - | SLC22A12 | -
MAR09964: Transport of 15-Keto-Prostaglandin F2A, Lactate Antiport | 15-keto-prostaglandin F2alpha [cytosol] + L-lactate [extracellular] ⇌ 15-keto-prostaglandin F2alpha [extracellular] + L-lactate [cytosol] | several | 3.1.1.4 | - | 11997326
MAR10022: Transport of Prostaglandin A2, Lactate Antiport | L-lactate [extracellular] + prostaglandin A2 [cytosol] ⇌ L-lactate [cytosol] + prostaglandin A2 [extracellular] | several | - | - | 11997326
MAR10134: Transport of Prostaglandin J2, Lactate Antiport | L-lactate [extracellular] + prostaglandin J2 [cytosol] ⇌ L-lactate [cytosol] + prostaglandin J2 [extracellular] | several | - | - | 11997326
MAR10152: Transport of 6-Oxo-Prostaglandin F1Alpha, Lactate Antiport | 6-oxo-prostaglandin F1alpha [cytosol] + L-lactate [extracellular] ⇌ 6-oxo-prostaglandin F1alpha [extracellular] + L-lactate [cytosol] | several | - | - | 11997326
MAR10168: Transport of 15-Deoxy-Pgd2, Antiport with Lactate | 15-deoxy-delta-12,14-PGD2 [cytosol] + L-lactate [extracellular] ⇌ 15-deoxy-delta-12,14-PGD2 [extracellular] + L-lactate [cytosol] | several | - | - | 11997326
MAR10135: Transport of Prostaglandin J2, Diffusion | prostaglandin J2 [cytosol] ⇌ prostaglandin J2 [extracellular] | several | - | - | -
MAR06260: transport of prostaglandin A2 (cytosol to extracellular) | prostaglandin A2 [cytosol] ⇌ prostaglandin A2 [extracellular] | several | - | - | 12883891, 12856180, 11023036, 1554704, 18021224, 4553030, 793184, 8725559, 8781017, 12739169
MAR05446: transport of urate (cytosol to extracellular) | ATP [cytosol] + H2O [cytosol] + urate [cytosol] → ADP [cytosol] + H+ [cytosol] + Pi [cytosol] + urate [extracellular] | several | - | ABCC4 | 16586096
MAR09198: transport of urate (cytosol to extracellular) | urate [extracellular] → urate [cytosol] | several | - | SLC2A9 | -
MAR08721: transport of retinoate (cytosol to extracellular) | retinoate [cytosol] ⇌ retinoate [extracellular] | several | - | - | -
MAR08722: transport of retinoate (cytosol to endoplasmic reticulum) | retinoate [cytosol] → retinoate [endoplasmic reticulum] | several | - | - | -
MAR09900: Propionate Transport by Smct1 | Na+ [extracellular] + propanoate [extracellular] ⇌ Na+ [cytosol] + propanoate [cytosol] | several | - | SLC5A8 | -
MAR09902: Pyruvate Transport by Smct1 | Na+ [extracellular] + pyruvate [extracellular] ⇌ Na+ [cytosol] + pyruvate [cytosol] | several | - | SLC5A8 | -
MAR06529: transport of chloride and formate (cytosol to extracellular) | chloride [extracellular] + 2 formate [cytosol] → chloride [cytosol] + 2 formate [extracellular] | several | - | SLC26A4 | -
MAR08670: transport of chloride and formate (cytosol to extracellular) | 2 chloride [extracellular] + formate [cytosol] → 2 chloride [cytosol] + formate [extracellular] | several | - | SLC26A6 | -
MAR08871: transport of formate (cytosol to nucleus) | formate [cytosol] ⇌ formate [nucleus] | several | - | - | -
MAR10139: Transport of Prostaglandin E3, Intracellular | prostaglandin E3 [nucleus] ⇌ prostaglandin E3 [cytosol] | several | - | - | -
MAR06267: transport of prostaglandin D3 (cytosol to extracellular) | prostaglandin D3 [cytosol] ⇌ prostaglandin D3 [extracellular] | several | - | SLC22A10 | 12883891, 12856180, 11023036, 1554704, 18021224, 4553030, 793184, 8725559, 8781017, 12739169
MAR08943: transport of arachidonate (cytosol to extracellular) | arachidonate [extracellular] + Na+ [extracellular] → arachidonate [cytosol] + Na+ [cytosol] | several | 6.2.1.- | SLC27A6 or SLC27A1 or SLC27A3 or SLC27A4 | -
MAR09870: Arachidonate (N-C18:1) Transport by FATP | arachidonate [extracellular] + ATP [cytosol] + CoA [cytosol] → AMP [cytosol] + arachidonoyl-CoA [cytosol] + PPi [cytosol] | several | - | SLC27A1 or SLC27A4 | -
MAR00077: Fatty Acid Intracellular Transport | arachidonoyl-CoA [cytosol] ⇌ arachidonoyl-CoA [peroxisome] | several | 2.3.1.21 | - | -
MAR03014: transport of arachidonyl-CoA (cytosol to peroxisome) | arachidonoyl-CoA [cytosol] + ATP [cytosol] + H2O [cytosol] → ADP [cytosol] + arachidonoyl-CoA [peroxisome] + H+ [cytosol] + Pi [cytosol] | several | - | IDH3G or PDZD4 or ABCD1 or PNCK or BCAP31 | 18619829
MAR06526: transport of chloride (cytosol to extracellular) | 2 chloride [extracellular] + Na+ [extracellular] + NH4+ [extracellular] → 2 chloride [cytosol] + Na+ [cytosol] + NH4+ [cytosol] | several | - | SLC12A2 or SLC12A1 | -
MAR06527: transport of chloride (cytosol to extracellular) | chloride [extracellular] + NH4+ [extracellular] → chloride [cytosol] + NH4+ [cytosol] | several | - | SLC12A7 or SLC12A4 or SLC12A6 | -
MAR08671: transport of chloride and iodide (cytosol to extracellular) | chloride [extracellular] + iodide [cytosol] → chloride [cytosol] + iodide [extracellular] | several | - | SLC26A4 | 15155570, 18565999
MAR08924: transport of iodide (cytosol to extracellular) | iodide [extracellular] + 2 Na+ [extracellular] → iodide [cytosol] + 2 Na+ [cytosol] | several | - | SLC5A5 | 9341168, 12488351
MAR06990: transport of iodide (cytosol to endoplasmic reticulum) | iodide [cytosol] ⇌ iodide [endoplasmic reticulum] | several | - | - | -
MAR07739: transport of iodide (cytosol to extracellular) | iodide [cytosol] → iodide [extracellular] | several | - | SLC5A8 | -
MAR09170: Transport of Guanidinoacetic Acid | chloride [extracellular] + guanidinoacetate [extracellular] + 2 Na+ [extracellular] → chloride [cytosol] + guanidinoacetate [cytosol] + 2 Na+ [cytosol] | several | - | - | -
MAR09186: Transport of Guanidinoacetic Acid | guanidinoacetate [extracellular] ⇌ guanidinoacetate [cytosol] | several | - | - | -
MAR09601: transport of beta-alanine and chloride (cytosol to extracellular) | beta-alanine [extracellular] + chloride [extracellular] + 2 Na+ [extracellular] → beta-alanine [cytosol] + chloride [cytosol] + 2 Na+ [cytosol] | several | - | SLC6A6 or SLC6A14 | -
MAR04953: transport of beta-alanine (cytosol to mitochondria) | beta-alanine [cytosol] ⇌ beta-alanine [mitochondria] | several | - | - | 10721894, 11787643, 12269802, 12504794, 16955229, 17401668, 18599538, 3132542, 487087, 551321, 6418146, 7731061, 8010975, 8382624, 8654117, 8899554, 911815, 917262
MAR07736: transport of beta-alanine (cytosol to extracellular) | ATP [cytosol] + 3 beta-alanine [cytosol] + H2O [cytosol] → ADP [cytosol] + 3 beta-alanine [extracellular] + H+ [cytosol] + Pi [cytosol] | several | - | SLC32A1 | -
MAR04952: transport of beta-alanine (cytosol to extracellular) | beta-alanine [extracellular] → beta-alanine [cytosol] | several | - | - | 10721894, 11787643, 12269802, 12504794, 16955229, 17401668, 18599538, 3132542, 487087, 551321, 6418146, 7731061, 8010975, 8382624, 8654117, 8899554, 911815, 917262
MAR06866: Transport of Beta Alanine by Pat1 in Renal And Intestinal Cells | beta-alanine [extracellular] + H+ [extracellular] → beta-alanine [cytosol] + H+ [cytosol] | several | - | SLC36A1 | 17123464, 18400692, 11390972, 15345686, 18195088
MAR09602: transport of beta-alanine and chloride (cytosol to extracellular) | beta-alanine [extracellular] + 2 chloride [extracellular] + 3 Na+ [extracellular] → beta-alanine [cytosol] + 2 chloride [cytosol] + 3 Na+ [cytosol] | several | - | SLC6A12 | -
MAR09620: transport of chloride and choline (cytosol to extracellular) | chloride [extracellular] + choline [extracellular] + Na+ [extracellular] → chloride [cytosol] + choline [cytosol] + Na+ [cytosol] | several | - | SLC5A7 | -
MAR04954: transport of choline (cytosol to extracellular) | choline [cytosol] ⇌ choline [extracellular] | several | - | SLC44A1 or SLC22A2 or SLC44A2 or SLC44A5 or SLC44A3 or SLC22A1 or SLC22A5 or SLC44A4 | 16636297, 18632827, 8707261
MAR07734: transport of choline (cytosol to extracellular) | choline [extracellular] + Na+ [extracellular] → choline [cytosol] + Na+ [cytosol] | several | - | SLC5A7 | -
MAR08361: transport of choline (cytosol to nucleus) | choline [cytosol] ⇌ choline [nucleus] | several | - | - | -
MAR08524: transport of choline (cytosol to Golgi apparatus) | choline [cytosol] ⇌ choline [Golgi apparatus] | several | - | - | -
MAR08526: transport of choline (cytosol to endoplasmic reticulum) | choline [cytosol] ⇌ choline [endoplasmic reticulum] | several | - | - | -
MAR08657: transport of choline (cytosol to mitochondria) | choline [cytosol] ⇌ choline [mitochondria] | several | - | - | -
MAR04986: transport of taurine (cytosol to peroxisome) | taurine [cytosol] ⇌ taurine [peroxisome] | several | - | SLC6A6 | -
MAR05452: transport of taurine (cytosol to peroxisome) | Na+ [cytosol] + taurine [cytosol] ⇌ Na+ [peroxisome] + taurine [peroxisome] | several | - | SLC6A6 | -
MAR08995: Secretion of Taurine | taurine [cytosol] → taurine [extracellular] | several | - | - | 14992263
MAR05451: transport of taurine (cytosol to extracellular) | 2 Na+ [extracellular] + taurine [extracellular] → 2 Na+ [cytosol] + taurine [cytosol] | several | - | SLC6A6 | -
MAR07589: Transport of Taurine by Pat1 | H+ [extracellular] + taurine [extracellular] → H+ [cytosol] + taurine [cytosol] | several | - | SLC36A1 | 19074966, 18195088, 18400692, 15345686, 17123464, 11416204
MAR12112: Transport of L-Cysteate, Diffusion | L-cysteate [cytosol] → L-cysteate [mitochondria] | several | - | - | -
MAR06248: transport of estrone 3-sulfate (cytosol to extracellular) | estrone 3-sulfate [extracellular] → estrone 3-sulfate [cytosol] | several | - | SLCO2B1 | 12883891, 12856180, 11023036, 1554704, 18021224, 4553030, 793184, 8725559, 8781017, 12739169
MAR07946: transport of estrone 3-sulfate (cytosol to extracellular) | estrone 3-sulfate [extracellular] + 2 Na+ [extracellular] → estrone 3-sulfate [cytosol] + 2 Na+ [cytosol] | several | - | SLC10A1 or SLC10A2 | -
MAR09881: Estrone-Sulphate Transport by ABCa8 | ATP [cytosol] + estrone 3-sulfate [extracellular] + H2O [cytosol] → ADP [cytosol] + estrone 3-sulfate [cytosol] + H+ [cytosol] + Pi [cytosol] | several | - | ABCA8 | -
MAR11733: transport of (S)-2-hydroxyglutarate and estrone 3-sulfate (cytosol to extracellular) | estrone 3-sulfate [extracellular] + (S)-2-hydroxyglutarate [cytosol] → estrone 3-sulfate [cytosol] + (S)-2-hydroxyglutarate [extracellular] | several | - | SLC22A11 | 18365245
MAR20209: Transport of (S)-2-hydroxyglutarate, sodium symport (NaDC3) | 3 Na+ [extracellular] + (S)-2-hydroxyglutarate [extracellular] → 3 Na+ [cytosol] + (S)-2-hydroxyglutarate [cytosol] | several | - | SLC13A3 | 18365245, 21264516
MAR04738: transport of 2-aminoadipate 6-semialdehyde (cytosol to mitochondria) | 2-aminoadipate 6-semialdehyde [cytosol] + L-2-aminoadipate [mitochondria] ⇌ 2-aminoadipate 6-semialdehyde [mitochondria] + L-2-aminoadipate [cytosol] | several | - | - | -
MAR09832: Transport of L-2-Aminoadipate | L-2-aminoadipate [extracellular] ⇌ L-2-aminoadipate [cytosol] | several | - | - | -
MAR08496: transport of acetate (cytosol to Golgi apparatus) | acetate [cytosol] ⇌ acetate [Golgi apparatus] | several | - | SLC16A13 | -
MAR09679: transport of acetate (cytosol to peroxisome) | acetate [peroxisome] ⇌ acetate [cytosol] | several | - | PXMP2 | 19352492
MAR08075: transport of 2-hydroxybutyrate (cytosol to extracellular) | 2-hydroxybutyrate [extracellular] + H+ [extracellular] → 2-hydroxybutyrate [cytosol] + H+ [cytosol] | several | - | SLC16A7 or SLC16A3 or SLC16A1 | -
MAR00179: transport of decanoic acid (cytosol to extracellular) | decanoic acid [extracellular] ⇌ decanoic acid [cytosol] | several | - | SLC27A6 or FABP3 or SLC27A1 or CD36 or SLC27A3 or FABP2 or FABP1 or FABP7 or FABP5 or SLC27A4 or FABP6 or FABP4 or FABP12 or FABP9 | 12856180, 12883891, 11023036, 1554704, 18021224, 4553030, 793184, 8725559, 8781017, 12739169
MAR02386: ATP-Binding Cassette (ABC) Tcdb:3.A.1.211.1 | ATP [cytosol] + decanoic acid [cytosol] + H2O [cytosol] → ADP [cytosol] + decanoic acid [extracellular] + H+ [cytosol] + Pi [cytosol] | several | 1.3.1.27 | ABCA1 | 16858612
MAR00170: transport of heptylic acid (cytosol to extracellular) | heptylic acid [extracellular] ⇌ heptylic acid [cytosol] | several | - | SLC27A6 or FABP3 or SLC27A1 or CD36 or SLC27A3 or FABP2 or FABP1 or FABP7 or FABP5 or SLC27A4 or FABP6 or FABP4 or FABP12 or FABP9 | -
MAR00167: transport of hexanoic acid (cytosol to extracellular) | hexanoic acid [extracellular] ⇌ hexanoic acid [cytosol] | several | - | SLC27A6 or FABP3 or SLC27A1 or CD36 or SLC27A3 or FABP2 or FABP1 or FABP7 or FABP5 or SLC27A4 or FABP6 or FABP4 or FABP12 or FABP9 | -
MAR11290: Transport of Hexanoate (N-C6:0), Mitochondrial | hexanoic acid [mitochondria] ⇌ hexanoic acid [cytosol] | several | - | - | -
MAR11291: Transport of Hexanoate (N-C6:0), Peroxisome | hexanoic acid [peroxisome] ⇌ hexanoic acid [cytosol] | several | - | - | -
MAR00176: transport of nonanoic acid (cytosol to extracellular) | nonanoic acid [extracellular] ⇌ nonanoic acid [cytosol] | several | - | SLC27A6 or FABP3 or SLC27A1 or CD36 or SLC27A3 or FABP2 or FABP1 or FABP7 or FABP5 or SLC27A4 or FABP6 or FABP4 or FABP12 or FABP9 | -
MAR00173: transport of octanoic acid (cytosol to extracellular) | octanoic acid [extracellular] ⇌ octanoic acid [cytosol] | several | - | SLC27A6 or FABP3 or SLC27A1 or CD36 or SLC27A3 or FABP2 or FABP1 or FABP7 or FABP5 or SLC27A4 or FABP6 or FABP4 or FABP12 or FABP9 | -
MAR00183: transport of undecylic acid (cytosol to extracellular) | undecylic acid [extracellular] ⇌ undecylic acid [cytosol] | several | - | SLC27A6 or FABP3 or SLC27A1 or CD36 or SLC27A3 or FABP2 or FABP1 or FABP7 or FABP5 or SLC27A4 or FABP6 or FABP4 or FABP12 or FABP9 | -
MAR00164: transport of valeric acid (cytosol to extracellular) | valeric acid [extracellular] ⇌ valeric acid [cytosol] | several | - | FABP3 or SLC27A1 or CD36 or SLC27A3 or FABP2 or FABP1 or FABP7 or FABP5 or SLC27A4 or FABP6 or FABP4 or FABP12 or FABP9 | -
MAR00019: transport of cholesterol-ester pool (extracellular to lysosome) | cholesterol-ester pool [extracellular] → cholesterol-ester pool [lysosome] | several | - | SCARB1 | -
MAR03597: transport of cholesterol-ester pool (lysosome to endoplasmic reticulum) | cholesterol-ester pool [lysosome] → cholesterol-ester pool [endoplasmic reticulum] | several | - | - | -
MAR00020: transport of cholesterol-ester pool (cytosol to endoplasmic reticulum) | cholesterol-ester pool [cytosol] ⇌ cholesterol-ester pool [endoplasmic reticulum] | several | - | - | -
MAR00038: 10-Formyltetrahydrofolate Mitochondrial Transport via Diffusion | 10-formyl-THF [cytosol] ⇌ 10-formyl-THF [mitochondria] | several | - | - | 11375437
MAR00054: Cholesterol Precursor Intracellular Transport | provitamin D3 [endoplasmic reticulum] ⇌ provitamin D3 [cytosol] | several | - | - | -
MAR09988: Transport of Cholesta-5, 7-Dien-3Beta-Ol, Active Transport | ATP [cytosol] + H2O [cytosol] + provitamin D3 [cytosol] → ADP [cytosol] + H+ [cytosol] + Pi [cytosol] + provitamin D3 [extracellular] | several | 3.1.1.4 | - | -
MAR09989: Transport of Cholesta-5, 7-Dien-3Beta-Ol, Diffusion | provitamin D3 [cytosol] ⇌ provitamin D3 [extracellular] | several | 3.1.1.4 | - | -
MAR00057: acetyl-CoA transport | acetyl-CoA [cytosol] ⇌ acetyl-CoA [endoplasmic reticulum] | several | - | SLC33A1 | -
MAR00063: Fatty Acid Intracellular Transport | (7Z,10Z,13Z,16Z)-docosatetraenoyl-CoA [cytosol] ⇌ (7Z,10Z,13Z,16Z)-docosatetraenoyl-CoA [peroxisome] | several | - | - | -
MAR00080: V-Type ATPase, H+ Transporting, Lysosomal | 3 ATP [cytosol] + 7 H+ [cytosol] + 3 H2O [cytosol] → 3 ADP [cytosol] + 10 H+ [lysosome] + 3 Pi [cytosol] | several | 7.1.2.2 | ((ATP6AP1 and ATP6V0A4 and ATP6V0E1 and ATP6V0B and ATP6V0D2 and ATP6V0C) or (ATP6AP1 and ATP6V0E1 and ATP6V0B and ATP6V0D2 and ATP6V0A2 and ATP6V0C) or (ATP6AP1 and ATP6V0A4 and ATP6V0E1 and ATP6V0B and ATP6V0D1 and ATP6V0C) or (ATP6V0A1 and ATP6AP1 and ATP6V0E1 and ATP6V0B and ATP6V0D2 and ATP6V0C) or (ATP6V0A1 and ATP6AP1 and ATP6V0E1 and ATP6V0B and ATP6V0D1 and ATP6V0C) or (ATP6AP1 and TCIRG1 and ATP6V0E1 and ATP6V0B and ATP6V0D1 and ATP6V0C) or (ATP6AP1 and ATP6V0E1 and ATP6V0B and ATP6V0D1 and ATP6V0A2 and ATP6V0C) or (ATP6AP1 and TCIRG1 and ATP6V0E1 and ATP6V0B and ATP6V0D2 and ATP6V0C)) and ((ATP6V1H and ATP6V1D and ATP6V1A and ATP6V1F and ATP6V1G1 and ATP6V1B2 and ATP6V1C1 and ATP6V1E2) or (ATP6V1H and ATP6V1D and ATP6V1A and ATP6V1B1 and ATP6V1F and ATP6V1G1 and ATP6V1C1 and ATP6V1E2) or (ATP6V1H and ATP6V1D and ATP6V1A and ATP6V1F and ATP6V1G1 and ATP6V1C2 and ATP6V1B2 and ATP6V1E2) or (ATP6V1H and ATP6V1D and ATP6V1A and ATP6V1F and ATP6V1E1 and ATP6V1G1 and ATP6V1B2 and ATP6V1C1) or (ATP6V1H and ATP6V1D and ATP6V1A and ATP6V1B1 and ATP6V1F and ATP6V1E1 and ATP6V1G1 and ATP6V1C1) or (ATP6V1H and ATP6V1D and ATP6V1A and ATP6V1F and ATP6V1B2 and ATP6V1C1 and ATP6V1G2 and ATP6V1E2) or (ATP6V1H and ATP6V1D and ATP6V1A and ATP6V1F and ATP6V1C2 and ATP6V1B2 and ATP6V1G2 and ATP6V1E2) or (ATP6V1H and ATP6V1D and ATP6V1A and ATP6V1F and ATP6V1E1 and ATP6V1B2 and ATP6V1C1 and ATP6V1G2) or (ATP6V1H and ATP6V1D and ATP6V1A and ATP6V1B1 and ATP6V1F and ATP6V1E1 and ATP6V1G3 and ATP6V1C1) or (ATP6V1H and ATP6V1D and ATP6V1A and ATP6V1F and ATP6V1C2 and ATP6V1B2 and ATP6V1G3 and ATP6V1E2) or (ATP6V1H and ATP6V1D and ATP6V1A and ATP6V1B1 and ATP6V1F and ATP6V1E1 and ATP6V1C2 and ATP6V1G2) or (ATP6V1H and ATP6V1D and ATP6V1A and ATP6V1B1 and ATP6V1F and ATP6V1C2 and ATP6V1G2 and ATP6V1E2) or (ATP6V1H and ATP6V1D and ATP6V1A and ATP6V1B1 and ATP6V1F and ATP6V1E1 and ATP6V1C1 and ATP6V1G2) or (ATP6V1H and ATP6V1D and ATP6V1A and ATP6V1F and ATP6V1B2 and ATP6V1G3 and ATP6V1C1 and ATP6V1E2) or (ATP6V1H and ATP6V1D and ATP6V1A and ATP6V1F and ATP6V1E1 and ATP6V1B2 and ATP6V1G3 and ATP6V1C1) or (ATP6V1H and ATP6V1D and ATP6V1A and ATP6V1B1 and ATP6V1F and ATP6V1C1 and ATP6V1G2 and ATP6V1E2) or (ATP6V1H and ATP6V1D and ATP6V1A and ATP6V1B1 and ATP6V1F and ATP6V1G3 and ATP6V1C1 and ATP6V1E2) or (ATP6V1H and ATP6V1D and ATP6V1A and ATP6V1F and ATP6V1E1 and ATP6V1C2 and ATP6V1B2 and ATP6V1G3) or (ATP6V1H and ATP6V1D and ATP6V1A and ATP6V1F and ATP6V1E1 and ATP6V1C2 and ATP6V1B2 and ATP6V1G2) or (ATP6V1H and ATP6V1D and ATP6V1A and ATP6V1B1 and ATP6V1F and ATP6V1E1 and ATP6V1C2 and ATP6V1G3) or (ATP6V1H and ATP6V1D and ATP6V1A and ATP6V1B1 and ATP6V1F and ATP6V1C2 and ATP6V1G3 and ATP6V1E2) or (ATP6V1H and ATP6V1D and ATP6V1A and ATP6V1B1 and ATP6V1F and ATP6V1G1 and ATP6V1C2 and ATP6V1E2) or (ATP6V1H and ATP6V1D and ATP6V1A and ATP6V1B1 and ATP6V1F and ATP6V1E1 and ATP6V1G1 and ATP6V1C2) or (ATP6V1H and ATP6V1D and ATP6V1A and ATP6V1F and ATP6V1E1 and ATP6V1G1 and ATP6V1C2 and ATP6V1B2)) | 10224039, 12628346, 33065002
MAR00098: Beta-Tocopherol (Vit. E) Transport | Beta-Tocopherol [extracellular] → Beta-Tocopherol [cytosol] | several | - | - | -
MAR00099: Benzoate Transport (Diffusion) | benzoate [extracellular] ⇌ benzoate [cytosol] | several | 3.5.1.6 | - | -
MAR00100: Benzene Transporter, Endoplasmic Reticulum | benzoate [cytosol] ⇌ benzoate [endoplasmic reticulum] | several | - | - | -
MAR11297: Intracellular Transport of Benzoate | benzoate [cytosol] ⇌ benzoate [mitochondria] | several | - | - | -
MAR00120: Intracellular Transport | CDP-diacylglycerol-LD-PI pool [cytosol] ⇌ CDP-diacylglycerol-LD-PI pool [mitochondria] | several | 1.1.1.197 | - | -
MAR00127: Fatty Acid Intracellular Transport | (7Z,10Z,13Z,16Z,19Z)-docosapentaenoyl-CoA [cytosol] ⇌ (7Z,10Z,13Z,16Z,19Z)-docosapentaenoyl-CoA [peroxisome] | several | - | - | -
MAR00130: CO2 Nuclear Transport via Diffusion | CO2 [nucleus] ⇌ CO2 [cytosol] | several | - | - | -
MAR00136: Crmp Hs Transport | ceramide-1P pool [cytosol] ⇌ ceramide-1P pool [extracellular] | several | 2.7.7.15 | - | 15585321
MAR00138: Carnitine Transport Peroxisome to Mitochondria | 4,8-dimethylnonanoylcarnitine [peroxisome] ⇌ 4,8-dimethylnonanoylcarnitine [mitochondria] | several | - | - | 12814641, 15464416
MAR00140: Transport of Diacylglycerol, Endoplasmatic Reticulum | 1,2-diacylglycerol-LD-TAG pool [endoplasmic reticulum] → 1,2-diacylglycerol-LD-TAG pool [cytosol] | several | 3.5.4.4 | - | -
MAR00142: Diacylglycerol Transport | 1,2-diacylglycerol-LD-TAG pool [extracellular] ⇌ 1,2-diacylglycerol-LD-TAG pool [cytosol] | several | 2.7.1.107 | - | -
MAR09674: transport of 1,2-diacylglycerol-LD-TAG pool (cytosol to nucleus) | 1,2-diacylglycerol-LD-TAG pool [nucleus] ⇌ 1,2-diacylglycerol-LD-TAG pool [cytosol] | several | - | - | 29937227, 32530796
MAR00166: transport of pentanoyl-CoA (cytosol to mitochondria) | pentanoyl-CoA [cytosol] ⇌ pentanoyl-CoA [mitochondria] | several | - | - | -
MAR00172: transport of heptanoyl-CoA (cytosol to mitochondria) | heptanoyl-CoA [cytosol] ⇌ heptanoyl-CoA [mitochondria] | several | - | - | -
MAR00175: transport of octanoyl-CoA (cytosol to mitochondria) | octanoyl-CoA [cytosol] ⇌ octanoyl-CoA [mitochondria] | several | - | - | -
MAR00178: transport of nonanoyl-CoA (cytosol to mitochondria) | nonanoyl-CoA [cytosol] ⇌ nonanoyl-CoA [mitochondria] | several | - | - | -
MAR00182: transport of decanoyl-CoA (cytosol to mitochondria) | decanoyl-CoA [cytosol] ⇌ decanoyl-CoA [mitochondria] | several | - | - | -
MAR00185: transport of undecanoyl-CoA (cytosol to mitochondria) | undecanoyl-CoA [cytosol] ⇌ undecanoyl-CoA [mitochondria] | several | - | - | -
MAR00229: Dihydrofolate Reversible Mitochondrial Transport | dihydrofolate [cytosol] ⇌ dihydrofolate [mitochondria] | several | 2.8.2.2 | - | 11375437
MAR00440: transport of (3R)-phytanic acid (cytosol to extracellular) | (3R)-phytanic acid [extracellular] ⇌ (3R)-phytanic acid [cytosol] | several | 1.14.99.1 | - | -
MAR03478: transport of (3R)-phytanic acid (cytosol to peroxisome) | (3R)-phytanic acid [cytosol] → (3R)-phytanic acid [peroxisome] | several | - | - | -
MAR03481: ATP binding cassette subfamily D ((3R)-phytanoyl-CoA) | ATP [cytosol] + 2 H2O [cytosol] + (3R)-phytanoyl-CoA [cytosol] ⇌ ADP [cytosol] + CoA [cytosol] + 2 H+ [cytosol] + (3R)-phytanic acid [peroxisome] + Pi [cytosol] | several | - | ABCD3 | 24333844, 33500543
MAR00467: transport of PI pool (cytosol to endoplasmic reticulum) | PI pool [cytosol] ⇌ PI pool [endoplasmic reticulum] | several | - | - | -
MAR00470: transport of bile-PC pool (cytosol to extracellular) | ATP [cytosol] + bile-PC pool [cytosol] + H2O [cytosol] → ADP [cytosol] + bile-PC pool [extracellular] + H+ [cytosol] + Pi [cytosol] | several | - | ABCB4 | 12663868, 16622704, 17404808
MAR00578: transport of acyl-CoA pool (cytosol to mitochondria) | acyl-CoA pool [cytosol] → acyl-CoA pool [mitochondria] | several | - | - | 1550861
MAR00587: transport of CL pool (cytosol to mitochondria) | CL pool [cytosol] ⇌ CL pool [mitochondria] | several | - | - | -
MAR00612: transport of CDP-diacylglycerol-LD-PI pool (lysosome to endoplasmic reticulum) | CDP-diacylglycerol-LD-PI pool [lysosome] → CDP-diacylglycerol-LD-PI pool [endoplasmic reticulum] | several | - | - | -
MAR00652: transport of CDP-ethanolamine (cytosol to Golgi apparatus) | CDP-ethanolamine [cytosol] ⇌ CDP-ethanolamine [Golgi apparatus] | several | - | - | -
MAR00664: transport of TAG-LD pool (cytosol to endoplasmic reticulum) | TAG-LD pool [cytosol] ⇌ TAG-LD pool [endoplasmic reticulum] | several | - | DAGLA or DAGLB | 10856719
MAR00707: transport of GO3P (cytosol to peroxisome) | GO3P [peroxisome] → GO3P [cytosol] | several | - | - | 11275267
MAR00717: transport of CMP (cytosol to Golgi apparatus) | CMP [cytosol] ⇌ CMP [Golgi apparatus] | several | - | - | -
MAR00730: transport of ceramide pool (cytosol to endoplasmic reticulum) | ceramide pool [cytosol] ⇌ ceramide pool [endoplasmic reticulum] | several | - | CERT1 or VAPB or CSNK1G2 or PPM1L or PRKD1 | 10856719
MAR00731: transport of ceramide pool (cytosol to Golgi apparatus) | ceramide pool [cytosol] → ceramide pool [Golgi apparatus] | several | - | CERT1 | -
MAR00732: transport of CoA (cytosol to Golgi apparatus) | CoA [cytosol] ⇌ CoA [Golgi apparatus] | several | - | - | -
MAR00768: transport of glucosylceramide pool (cytosol to endoplasmic reticulum) | glucosylceramide pool [cytosol] → glucosylceramide pool [endoplasmic reticulum] | several | - | CERT1 | 10856719
MAR00769: transport of glucosylceramide pool (cytosol to lysosome) | glucosylceramide pool [cytosol] ⇌ glucosylceramide pool [lysosome] | several | - | - | -
MAR00770: transport of glucosylceramide pool (cytosol to extracellular) | glucosylceramide pool [cytosol] ⇌ glucosylceramide pool [extracellular] | several | - | GLTP | -
MAR12055: Endocytosis of Glucosylceramide | ATP [Golgi apparatus] + glucosylceramide pool [extracellular] + H2O [Golgi apparatus] → ADP [Golgi apparatus] + glucosylceramide pool [Golgi apparatus] + H+ [Golgi apparatus] + Pi [Golgi apparatus] | several | - | - | -
MAR08146: transport of glucosylceramide pool (cytosol to Golgi apparatus) | glucosylceramide pool [cytosol] ⇌ glucosylceramide pool [Golgi apparatus] | several | - | CERT1 | -
MAR12054: Vesicle Transport of Glucosylceramide from Golgi to Extracellular | glucosylceramide pool [Golgi apparatus] → glucosylceramide pool [extracellular] | several | - | - | -
MAR12056: Endocytosis of Glucosylceramide | ATP [lysosome] + glucosylceramide pool [extracellular] + H2O [lysosome] → ADP [lysosome] + glucosylceramide pool [lysosome] + H+ [lysosome] + Pi [lysosome] | several | - | - | -
MAR00771: transport of SM pool (cytosol to endoplasmic reticulum) | SM pool [cytosol] ⇌ SM pool [endoplasmic reticulum] | several | - | - | -
MAR00782: transport of sphingosine-1-phosphate (cytosol to extracellular) | sphingosine-1-phosphate [cytosol] ⇌ sphingosine-1-phosphate [extracellular] | several | - | - | -
MAR00791: transport of D-galactosyl-N-acylsphingosine (cytosol to lysosome) | D-galactosyl-N-acylsphingosine [cytosol] ⇌ D-galactosyl-N-acylsphingosine [lysosome] | several | - | - | -
MAR00796: transport of SM pool (cytosol to lysosome) | SM pool [cytosol] ⇌ SM pool [lysosome] | several | - | - | -
MAR05249: transport of SM pool (lysosome to endoplasmic reticulum) | SM pool [lysosome] → SM pool [endoplasmic reticulum] | several | - | - | -
MAR00798: transport of sphingosine (cytosol to lysosome) | sphingosine [cytosol] ⇌ sphingosine [lysosome] | several | - | - | -
MAR00802: transport of globotriaosylceramide (cytosol to lysosome) | globotriaosylceramide [cytosol] ⇌ globotriaosylceramide [lysosome] | several | - | - | -
MAR00831: transport of GM1 (cytosol to lysosome) | GM1 [cytosol] ⇌ GM1 [lysosome] | several | - | - | -
MAR00913: transport of psychosine (cytosol to lysosome) | psychosine [cytosol] ⇌ psychosine [lysosome] | several | - | - | -
MAR00929: transport of PAPS (cytosol to lysosome) | PAPS [cytosol] ⇌ PAPS [lysosome] | several | - | - | -
MAR00962: transport of 5(S)-HPETE (cytosol to mitochondria) | 5(S)-HPETE [cytosol] ⇌ 5(S)-HPETE [mitochondria] | several | - | - | -
MAR00966: transport of 5(S)-HETE (cytosol to endoplasmic reticulum) | 5(S)-HETE [cytosol] → 5(S)-HETE [endoplasmic reticulum] | several | - | - | -
MAR01035: transport of GSH (cytosol to endoplasmic reticulum) | GSH [cytosol] ⇌ GSH [endoplasmic reticulum] | several | - | - | -
MAR01051: Lipid, Flip-Flop Intracellular Transport | farnesyl-PP [peroxisome] ⇌ farnesyl-PP [cytosol] | several | 6.3.2.17 | - | 12840657
MAR08970: Transport of Farnesyl Diphosphate into the Endoplasmic Reticulum | farnesyl-PP [cytosol] ⇌ farnesyl-PP [endoplasmic reticulum] | several | - | - | -
MAR01052: Lipid, Flip-Flop Intracellular Transport | farnesyl-PP [peroxisome] ⇌ farnesyl-PP [endoplasmic reticulum] | several | 6.3.2.17 | - | 12121718, 12840657, 14713247
MAR01056: Blood Group Intracellular Transport | Ley Glycolipid [extracellular] ⇌ Ley Glycolipid [cytosol] | several | - | - | -
MAR01060: Blood Group Intracellular Transport | Ley Glycolipid [Golgi apparatus] ⇌ Ley Glycolipid [cytosol] | several | - | - | -
MAR01090: transport of acetyl-CoA (cytosol to nucleus) | acetyl-CoA [cytosol] ⇌ acetyl-CoA [nucleus] | several | - | - | -
MAR01095: transport of H+ (cytosol to nucleus) | H+ [cytosol] ⇌ H+ [nucleus] | several | - | - | -
MAR01135: transport of 20-COOH-LTB4 (cytosol to peroxisome) | 20-COOH-LTB4 [cytosol] ⇌ 20-COOH-LTB4 [peroxisome] | several | - | - | -
MAR01143: transport of 5-oxo-6-trans-LTB4 (cytosol to endoplasmic reticulum) | 5-oxo-6-trans-LTB4 [cytosol] ⇌ 5-oxo-6-trans-LTB4 [endoplasmic reticulum] | several | - | - | -
MAR01144: transport of 5-oxo-6-trans-LTB4 (cytosol to peroxisome) | 5-oxo-6-trans-LTB4 [cytosol] ⇌ 5-oxo-6-trans-LTB4 [peroxisome] | several | - | - | -
MAR01145: transport of 5-oxo-6-trans-LTB4 (cytosol to mitochondria) | 5-oxo-6-trans-LTB4 [cytosol] ⇌ 5-oxo-6-trans-LTB4 [mitochondria] | several | - | - | -
MAR01172: transport of 3-oxo-10(R)-hydroxy-octadeca... (cytosol to peroxisome) | 3-oxo-10(R)-hydroxy-octadeca-(6E,8E,12Z)-trienoate [cytosol] ⇌ 3-oxo-10(R)-hydroxy-octadeca-(6E,8E,12Z)-trienoate [peroxisome] | several | - | - | -
MAR01173: transport of 3-oxo-10(R)-hydroxy-octadeca... (cytosol to mitochondria) | 3-oxo-10(R)-hydroxy-octadeca-(6E,8E,12Z)-trienoate [cytosol] ⇌ 3-oxo-10(R)-hydroxy-octadeca-(6E,8E,12Z)-trienoate [mitochondria] | several | - | - | -
MAR01187: transport of 5-oxo-(6E)-12-epi-LTB4 (cytosol to mitochondria) | 5-oxo-(6E)-12-epi-LTB4 [cytosol] ⇌ 5-oxo-(6E)-12-epi-LTB4 [mitochondria] | several | - | - | -
MAR01188: transport of 5-oxo-(6E)-12-epi-LTB4 (cytosol to peroxisome) | 5-oxo-(6E)-12-epi-LTB4 [cytosol] ⇌ 5-oxo-(6E)-12-epi-LTB4 [peroxisome] | several | - | - | -
MAR01189: transport of 5-oxo-(6E)-12-epi-LTB4 (cytosol to endoplasmic reticulum) | 5-oxo-(6E)-12-epi-LTB4 [cytosol] ⇌ 5-oxo-(6E)-12-epi-LTB4 [endoplasmic reticulum] | several | - | - | -
MAR01214: transport of 3-oxo-10(S)-hydroxy-octadeca... (cytosol to peroxisome) | 3-oxo-10(S)-hydroxy-octadeca-(6E,8E,12Z)-trienoate [cytosol] ⇌ 3-oxo-10(S)-hydroxy-octadeca-(6E,8E,12Z)-trienoate [peroxisome] | several | - | - | -
MAR01215: transport of 3-oxo-10(S)-hydroxy-octadeca... (cytosol to mitochondria) | 3-oxo-10(S)-hydroxy-octadeca-(6E,8E,12Z)-trienoate [cytosol] ⇌ 3-oxo-10(S)-hydroxy-octadeca-(6E,8E,12Z)-trienoate [mitochondria] | several | - | - | -
MAR01240: transport of 10,11-dihydro-20-trihydroxy-LTB4 (cytosol to endoplasmic reticulum) | 10,11-dihydro-20-trihydroxy-LTB4 [endoplasmic reticulum] → 10,11-dihydro-20-trihydroxy-LTB4 [cytosol] | several | - | - | -
MAR01242: transport of 20-COOH-10,11-dihydro-LTB4 (cytosol to peroxisome) | 20-COOH-10,11-dihydro-LTB4 [cytosol] ⇌ 20-COOH-10,11-dihydro-LTB4 [peroxisome] | several | - | - | -
MAR01243: transport of 20-COOH-10,11-dihydro-LTB4 (cytosol to mitochondria) | 20-COOH-10,11-dihydro-LTB4 [cytosol] ⇌ 20-COOH-10,11-dihydro-LTB4 [mitochondria] | several | - | - | -
MAR01252: transport of 20-CoA-20-oxo-LTB4 (cytosol to endoplasmic reticulum) | 20-CoA-20-oxo-LTB4 [cytosol] ⇌ 20-CoA-20-oxo-LTB4 [endoplasmic reticulum] | several | - | - | -
MAR01267: transport of 10,11-dihydro-LTB4-CoA (cytosol to mitochondria) | 10,11-dihydro-LTB4-CoA [cytosol] → 10,11-dihydro-LTB4-CoA [mitochondria] | several | - | - | -